Metabolite Repair in an organism or community that the file does not name
Subsystem of SRR9205753.asm1 (Gibbons-Lab/2021_microbiome_course_data), a genome-scale metabolic model of an organism or community that the file does not name. It holds 8 reactions and 2 genes.
The model file names no subsystems; reactions are grouped by the subsystem or pathway that their identifiers have in BiGG, VMH, KEGG or MetaCyc, so a group may be only a fragment of its pathway.

reaction | equation | compartment | EC | gene rule | PMID
NADHHR: NADH hydratase | H2O + NADH => (R)-NADHX | cytosol | - | k141_43_91 (can also be spontaneous) | -
NADHXE: NADHX epimerase | Adenosine 5'-(3-{5-[(2S)-5-carbamoyl-2-hydroxy-3,4-dihydropyridin-1-yl]-5-deoxy-?-D-ribofuranosyl} dihydrogen diphosphate) <=> (R)-NADHX | cytosol | - | k141_91_62 | -
NADHHS: NADH hydratase | H2O + NADH => Adenosine 5'-(3-{5-[(2S)-5-carbamoyl-2-hydroxy-3,4-dihydropyridin-1-yl]-5-deoxy-?-D-ribofuranosyl} dihydrogen diphosphate) | cytosol | - | k141_43_91 (can also be spontaneous) | -
NADHXD: NADHX dehydratase | ADP + Adenosine 5'-(3-{5-[(2S)-5-carbamoyl-2-hydroxy-3,4-dihydropyridin-1-yl]-5-deoxy-?-D-ribofuranosyl} dihydrogen diphosphate) => AMP + H+ + NADH + Phosphate | cytosol | - | k141_91_62 | -
NADPHHR: NADPH hydratase | H2O + NADPH => (R)-NADPHX | cytosol | - | k141_43_91 (can also be spontaneous) | -
NADPHXE: NADPHX epimerase | (R)-NADPHX <=> (S)-NADPHX | cytosol | - | k141_91_62 | -
NADPHXD: NADPHX dehydratase | ADP + (S)-NADPHX => AMP + H+ + NADPH + Phosphate | cytosol | - | k141_91_62 | -
NADPHHS: NADPH hydratase | H2O + NADPH => (S)-NADPHX | cytosol | - | k141_43_91 (can also be spontaneous) | -